A KEGG organism pathway
Organism: Shewanella sp. W3-18-1 (Prokaryotes > Bacteria > other Gammaproteobacteria > Shewanella)
Projected from a reference pathway through KEGG orthologs, so not all of it need apply to this organism.

Reaction sequence 1
Step 1: Acetyl-[acyl-carrier protein] + Malonyl-[acyl-carrier protein] => Acetoacetyl-[acp]. Acetyl-[acyl-carrier protein] + Malonyl-[acyl-carrier protein] <=> Acetoacetyl-[acp] + CO2 + Acyl-carrier protein (R04355, EC 2.3.1.179, 2.3.1.41). Catalysed by 3-oxoacyl-[acyl-carrier-protein] synthase I: Sputw3181_0288, Sputw3181_1563; 3-oxoacyl-[acyl-carrier-protein] synthase II: Sputw3181_0285, Sputw3181_2438.
Step 2: Acetoacetyl-[acp] => (3R)-3-Hydroxybutanoyl-[acyl-carrier protein]. (3R)-3-Hydroxybutanoyl-[acyl-carrier protein] + NADP+ <=> Acetoacetyl-[acp] + NADPH + H+ (R04533, EC 1.1.1.100). Catalysed by 3-oxoacyl-[acyl-carrier protein] reductase: Sputw3181_0286, Sputw3181_1385, Sputw3181_2440, Sputw3181_2698.
Step 3: (3R)-3-Hydroxybutanoyl-[acyl-carrier protein] => But-2-enoyl-[acyl-carrier protein]. (3R)-3-Hydroxybutanoyl-[acyl-carrier protein] <=> But-2-enoyl-[acyl-carrier protein] + H2O (R04428, EC 4.2.1.59). Catalysed by 3-hydroxyacyl-[acyl-carrier protein] dehydratase / trans-2-decenoyl-[acyl-carrier protein] isomerase: Sputw3181_2388; 3-hydroxyacyl-[acyl-carrier-protein] dehydratase: Sputw3181_2744.
Step 4: But-2-enoyl-[acyl-carrier protein] => Butyryl-[acp]. Butyryl-[acp] + NAD+ <=> But-2-enoyl-[acyl-carrier protein] + NADH + H+ (R04429, EC 1.3.1.9). Catalysed by enoyl-[acyl-carrier protein] reductase / trans-2-enoyl-CoA reductase (NAD+): Sputw3181_2606.
Step 5: Butyryl-[acp] + Malonyl-[acyl-carrier protein] => 3-Oxohexanoyl-[acp]. Butyryl-[acp] + Malonyl-[acyl-carrier protein] <=> 3-Oxohexanoyl-[acp] + CO2 + Acyl-carrier protein (R04952, EC 2.3.1.179, 2.3.1.41). Catalysed by 3-oxoacyl-[acyl-carrier-protein] synthase I: Sputw3181_0288, Sputw3181_1563; 3-oxoacyl-[acyl-carrier-protein] synthase II: Sputw3181_0285, Sputw3181_2438.
Step 6: 3-Oxohexanoyl-[acp] => (3R)-3-Hydroxyhexanoyl-[acyl-carrier protein]. (3R)-3-Hydroxyhexanoyl-[acyl-carrier protein] + NADP+ <=> 3-Oxohexanoyl-[acp] + NADPH + H+ (R04953, EC 1.1.1.100). Catalysed by 3-oxoacyl-[acyl-carrier protein] reductase: Sputw3181_0286, Sputw3181_1385, Sputw3181_2440, Sputw3181_2698.
Step 7: (3R)-3-Hydroxyhexanoyl-[acyl-carrier protein] => trans-Hex-2-enoyl-[acp]. (3R)-3-Hydroxyhexanoyl-[acyl-carrier protein] <=> trans-Hex-2-enoyl-[acp] + H2O (R04954, EC 4.2.1.59). Catalysed by 3-hydroxyacyl-[acyl-carrier protein] dehydratase / trans-2-decenoyl-[acyl-carrier protein] isomerase: Sputw3181_2388; 3-hydroxyacyl-[acyl-carrier-protein] dehydratase: Sputw3181_2744.
Step 8: trans-Hex-2-enoyl-[acp] => Hexanoyl-[acp]. Hexanoyl-[acp] + NAD+ <=> trans-Hex-2-enoyl-[acp] + NADH + H+ (R04955, EC 1.3.1.9). Catalysed by enoyl-[acyl-carrier protein] reductase / trans-2-enoyl-CoA reductase (NAD+): Sputw3181_2606.
Step 9: Hexanoyl-[acp] + Malonyl-[acyl-carrier protein] => 3-Oxooctanoyl-[acp]. Hexanoyl-[acp] + Malonyl-[acyl-carrier protein] <=> 3-Oxooctanoyl-[acp] + CO2 + Acyl-carrier protein (R04957, EC 2.3.1.179, 2.3.1.41). Catalysed by 3-oxoacyl-[acyl-carrier-protein] synthase I: Sputw3181_0288, Sputw3181_1563; 3-oxoacyl-[acyl-carrier-protein] synthase II: Sputw3181_0285, Sputw3181_2438.
Step 10: 3-Oxooctanoyl-[acp] => (3R)-3-Hydroxyoctanoyl-[acyl-carrier protein]. (3R)-3-Hydroxyoctanoyl-[acyl-carrier protein] + NADP+ <=> 3-Oxooctanoyl-[acp] + NADPH + H+ (R04536, EC 1.1.1.100). Catalysed by 3-oxoacyl-[acyl-carrier protein] reductase: Sputw3181_0286, Sputw3181_1385, Sputw3181_2440, Sputw3181_2698.
Step 11: (3R)-3-Hydroxyoctanoyl-[acyl-carrier protein] => trans-Oct-2-enoyl-[acp]. (3R)-3-Hydroxyoctanoyl-[acyl-carrier protein] <=> trans-Oct-2-enoyl-[acp] + H2O (R04537, EC 4.2.1.59). Catalysed by 3-hydroxyacyl-[acyl-carrier protein] dehydratase / trans-2-decenoyl-[acyl-carrier protein] isomerase: Sputw3181_2388; 3-hydroxyacyl-[acyl-carrier-protein] dehydratase: Sputw3181_2744.
Step 12: trans-Oct-2-enoyl-[acp] => Octanoyl-[acp]. Octanoyl-[acp] + NAD+ <=> trans-Oct-2-enoyl-[acp] + NADH + H+ (R04958, EC 1.3.1.9). Catalysed by enoyl-[acyl-carrier protein] reductase / trans-2-enoyl-CoA reductase (NAD+): Sputw3181_2606.
Step 13: Octanoyl-[acp] + Malonyl-[acyl-carrier protein] => 3-Oxodecanoyl-[acp]. Octanoyl-[acp] + Malonyl-[acyl-carrier protein] <=> 3-Oxodecanoyl-[acp] + CO2 + Acyl-carrier protein (R04960, EC 2.3.1.179, 2.3.1.41). Catalysed by 3-oxoacyl-[acyl-carrier-protein] synthase I: Sputw3181_0288, Sputw3181_1563; 3-oxoacyl-[acyl-carrier-protein] synthase II: Sputw3181_0285, Sputw3181_2438.
Step 14: 3-Oxodecanoyl-[acp] => (3R)-3-Hydroxydecanoyl-[acyl-carrier protein]. (3R)-3-Hydroxydecanoyl-[acyl-carrier protein] + NADP+ <=> 3-Oxodecanoyl-[acp] + NADPH (R04534, EC 1.1.1.100). Catalysed by 3-oxoacyl-[acyl-carrier protein] reductase: Sputw3181_0286, Sputw3181_1385, Sputw3181_2440, Sputw3181_2698.
Step 15: (3R)-3-Hydroxydecanoyl-[acyl-carrier protein] => trans-Dec-2-enoyl-[acp]. (3R)-3-Hydroxydecanoyl-[acyl-carrier protein] <=> trans-Dec-2-enoyl-[acp] + H2O (R04535, EC 4.2.1.59). Catalysed by 3-hydroxyacyl-[acyl-carrier protein] dehydratase / trans-2-decenoyl-[acyl-carrier protein] isomerase: Sputw3181_2388; 3-hydroxyacyl-[acyl-carrier-protein] dehydratase: Sputw3181_2744.
Step 16: trans-Dec-2-enoyl-[acp] => Decanoyl-[acp]. Decanoyl-[acp] + NAD+ <=> trans-Dec-2-enoyl-[acp] + NADH + H+ (R04961, EC 1.3.1.9). Catalysed by enoyl-[acyl-carrier protein] reductase / trans-2-enoyl-CoA reductase (NAD+): Sputw3181_2606.
Step 17: Decanoyl-[acp] + Malonyl-[acyl-carrier protein] => 3-Oxododecanoyl-[acp]. Decanoyl-[acp] + Malonyl-[acyl-carrier protein] <=> 3-Oxododecanoyl-[acp] + CO2 + Acyl-carrier protein (R04963, EC 2.3.1.179, 2.3.1.41). Catalysed by 3-oxoacyl-[acyl-carrier-protein] synthase I: Sputw3181_0288, Sputw3181_1563; 3-oxoacyl-[acyl-carrier-protein] synthase II: Sputw3181_0285, Sputw3181_2438.
Step 18: 3-Oxododecanoyl-[acp] => (3R)-3-Hydroxydodecanoyl-[acyl-carrier protein]. (3R)-3-Hydroxydodecanoyl-[acyl-carrier protein] + NADP+ <=> 3-Oxododecanoyl-[acp] + NADPH + H+ (R04964, EC 1.1.1.100). Catalysed by 3-oxoacyl-[acyl-carrier protein] reductase: Sputw3181_0286, Sputw3181_1385, Sputw3181_2440, Sputw3181_2698.
Step 19: (3R)-3-Hydroxydodecanoyl-[acyl-carrier protein] => trans-Dodec-2-enoyl-[acp]. (3R)-3-Hydroxydodecanoyl-[acyl-carrier protein] <=> trans-Dodec-2-enoyl-[acp] + H2O (R04965, EC 4.2.1.59). Catalysed by 3-hydroxyacyl-[acyl-carrier protein] dehydratase / trans-2-decenoyl-[acyl-carrier protein] isomerase: Sputw3181_2388; 3-hydroxyacyl-[acyl-carrier-protein] dehydratase: Sputw3181_2744.
Step 20: trans-Dodec-2-enoyl-[acp] => Dodecanoyl-[acyl-carrier protein]. Dodecanoyl-[acyl-carrier protein] + NAD+ <=> trans-Dodec-2-enoyl-[acp] + NADH + H+ (R04724, EC 1.3.1.9). Catalysed by enoyl-[acyl-carrier protein] reductase / trans-2-enoyl-CoA reductase (NAD+): Sputw3181_2606.
Step 21: Dodecanoyl-[acyl-carrier protein] + Malonyl-[acyl-carrier protein] => 3-Oxotetradecanoyl-[acp]. Dodecanoyl-[acyl-carrier protein] + Malonyl-[acyl-carrier protein] <=> 3-Oxotetradecanoyl-[acp] + CO2 + Acyl-carrier protein (R04726, EC 2.3.1.179, 2.3.1.41). Catalysed by 3-oxoacyl-[acyl-carrier-protein] synthase I: Sputw3181_0288, Sputw3181_1563; 3-oxoacyl-[acyl-carrier-protein] synthase II: Sputw3181_0285, Sputw3181_2438.
Step 22: 3-Oxotetradecanoyl-[acp] => (3R)-3-Hydroxytetradecanoyl-[acyl-carrier protein]. (3R)-3-Hydroxytetradecanoyl-[acyl-carrier protein] + NADP+ <=> 3-Oxotetradecanoyl-[acp] + NADPH + H+ (R04566, EC 1.1.1.100). Catalysed by 3-oxoacyl-[acyl-carrier protein] reductase: Sputw3181_0286, Sputw3181_1385, Sputw3181_2440, Sputw3181_2698.
Step 23: (3R)-3-Hydroxytetradecanoyl-[acyl-carrier protein] => trans-Tetradec-2-enoyl-[acp]. (3R)-3-Hydroxytetradecanoyl-[acyl-carrier protein] <=> trans-Tetradec-2-enoyl-[acp] + H2O (R04568, EC 4.2.1.59). Catalysed by 3-hydroxyacyl-[acyl-carrier protein] dehydratase / trans-2-decenoyl-[acyl-carrier protein] isomerase: Sputw3181_2388; 3-hydroxyacyl-[acyl-carrier-protein] dehydratase: Sputw3181_2744.
Step 24: trans-Tetradec-2-enoyl-[acp] => Tetradecanoyl-[acp]. Tetradecanoyl-[acp] + NAD+ <=> trans-Tetradec-2-enoyl-[acp] + NADH + H+ (R04966, EC 1.3.1.9). Catalysed by enoyl-[acyl-carrier protein] reductase / trans-2-enoyl-CoA reductase (NAD+): Sputw3181_2606.
Step 25: Tetradecanoyl-[acp] + Malonyl-[acyl-carrier protein] => 3-Oxohexadecanoyl-[acp]. Tetradecanoyl-[acp] + Malonyl-[acyl-carrier protein] <=> 3-Oxohexadecanoyl-[acp] + CO2 + Acyl-carrier protein (R04968, EC 2.3.1.179, 2.3.1.41). Catalysed by 3-oxoacyl-[acyl-carrier-protein] synthase I: Sputw3181_0288, Sputw3181_1563; 3-oxoacyl-[acyl-carrier-protein] synthase II: Sputw3181_0285, Sputw3181_2438.
Step 26: 3-Oxohexadecanoyl-[acp] => (3R)-3-Hydroxypalmitoyl-[acyl-carrier protein]. (3R)-3-Hydroxypalmitoyl-[acyl-carrier protein] + NADP+ <=> 3-Oxohexadecanoyl-[acp] + NADPH + H+ (R04543, EC 1.1.1.100). Catalysed by 3-oxoacyl-[acyl-carrier protein] reductase: Sputw3181_0286, Sputw3181_1385, Sputw3181_2440, Sputw3181_2698.
Step 27: (3R)-3-Hydroxypalmitoyl-[acyl-carrier protein] => trans-Hexadec-2-enoyl-[acp]. (3R)-3-Hydroxypalmitoyl-[acyl-carrier protein] <=> trans-Hexadec-2-enoyl-[acp] + H2O (R04544, EC 4.2.1.59). Catalysed by 3-hydroxyacyl-[acyl-carrier protein] dehydratase / trans-2-decenoyl-[acyl-carrier protein] isomerase: Sputw3181_2388; 3-hydroxyacyl-[acyl-carrier-protein] dehydratase: Sputw3181_2744.
Step 28: trans-Hexadec-2-enoyl-[acp] => Hexadecanoyl-[acp]. Hexadecanoyl-[acp] + NAD+ <=> trans-Hexadec-2-enoyl-[acp] + NADH + H+ (R04969, EC 1.3.1.9). Catalysed by enoyl-[acyl-carrier protein] reductase / trans-2-enoyl-CoA reductase (NAD+): Sputw3181_2606.

Reaction sequence 2 (genes listed for only part of it)
Step 1: Palmitoyl-CoA => trans-Hexadec-2-enoyl-CoA. Palmitoyl-CoA + FAD <=> trans-Hexadec-2-enoyl-CoA + FADH2 (R01279, EC 1.3.99.-). Catalysed by acyl-CoA dehydrogenase: Sputw3181_2146, Sputw3181_2234.
Step 2: trans-Hexadec-2-enoyl-CoA <=> (S)-3-Hydroxyhexadecanoyl-CoA. (S)-3-Hydroxyhexadecanoyl-CoA <=> trans-Hexadec-2-enoyl-CoA + H2O (R04738, EC 4.2.1.17). Catalysed by 3-hydroxyacyl-CoA dehydrogenase / enoyl-CoA hydratase / 3-hydroxybutyryl-CoA epimerase: Sputw3181_1549; 3-hydroxyacyl-CoA dehydrogenase / enoyl-CoA hydratase / 3-hydroxybutyryl-CoA epimerase / enoyl-CoA isomerase: Sputw3181_0013.
Step 3: (S)-3-Hydroxyhexadecanoyl-CoA <=> 3-Oxopalmitoyl-CoA. (S)-3-Hydroxyhexadecanoyl-CoA + NAD+ <=> 3-Oxopalmitoyl-CoA + NADH + H+ (R04737, EC 1.1.1.35). Catalysed by 3-hydroxyacyl-CoA dehydrogenase / enoyl-CoA hydratase / 3-hydroxybutyryl-CoA epimerase: Sputw3181_1549; 3-hydroxyacyl-CoA dehydrogenase / enoyl-CoA hydratase / 3-hydroxybutyryl-CoA epimerase / enoyl-CoA isomerase: Sputw3181_0013.
Step 4: 3-Oxopalmitoyl-CoA <=> Tetradecanoyl-CoA + Acetyl-CoA. Tetradecanoyl-CoA + Acetyl-CoA <=> CoA + 3-Oxopalmitoyl-CoA (R03991, EC 2.3.1.16). Catalysed by acetyl-CoA acyltransferase: Sputw3181_0012, Sputw3181_1548.
Step 5: Tetradecanoyl-CoA => trans-Tetradec-2-enoyl-CoA. Tetradecanoyl-CoA + FAD <=> trans-Tetradec-2-enoyl-CoA + FADH2 (R03990, EC 1.3.99.-). Catalysed by acyl-CoA dehydrogenase: Sputw3181_2146, Sputw3181_2234.
Step 6: trans-Tetradec-2-enoyl-CoA <=> (S)-3-Hydroxytetradecanoyl-CoA. (S)-3-Hydroxytetradecanoyl-CoA <=> trans-Tetradec-2-enoyl-CoA + H2O (R04740, EC 4.2.1.17). Catalysed by 3-hydroxyacyl-CoA dehydrogenase / enoyl-CoA hydratase / 3-hydroxybutyryl-CoA epimerase: Sputw3181_1549; 3-hydroxyacyl-CoA dehydrogenase / enoyl-CoA hydratase / 3-hydroxybutyryl-CoA epimerase / enoyl-CoA isomerase: Sputw3181_0013.
Step 7: (S)-3-Hydroxytetradecanoyl-CoA <=> 3-Oxotetradecanoyl-CoA. (S)-3-Hydroxytetradecanoyl-CoA + NAD+ <=> 3-Oxotetradecanoyl-CoA + NADH (R04739, EC 1.1.1.35). Catalysed by 3-hydroxyacyl-CoA dehydrogenase / enoyl-CoA hydratase / 3-hydroxybutyryl-CoA epimerase: Sputw3181_1549; 3-hydroxyacyl-CoA dehydrogenase / enoyl-CoA hydratase / 3-hydroxybutyryl-CoA epimerase / enoyl-CoA isomerase: Sputw3181_0013.
Step 8: 3-Oxotetradecanoyl-CoA <=> Lauroyl-CoA + Acetyl-CoA. Lauroyl-CoA + Acetyl-CoA <=> CoA + 3-Oxotetradecanoyl-CoA (R03858, EC 2.3.1.16). Catalysed by acetyl-CoA acyltransferase: Sputw3181_0012, Sputw3181_1548.
Step 9: Lauroyl-CoA => 2-trans-Dodecenoyl-CoA. Lauroyl-CoA + FAD <=> 2-trans-Dodecenoyl-CoA + FADH2 (R03857, EC 1.3.99.-). Catalysed by acyl-CoA dehydrogenase: Sputw3181_2146, Sputw3181_2234.
Step 10: 2-trans-Dodecenoyl-CoA <=> (S)-3-Hydroxydodecanoyl-CoA. (S)-3-Hydroxydodecanoyl-CoA <=> 2-trans-Dodecenoyl-CoA + H2O (R04170, EC 4.2.1.17). Catalysed by 3-hydroxyacyl-CoA dehydrogenase / enoyl-CoA hydratase / 3-hydroxybutyryl-CoA epimerase: Sputw3181_1549; 3-hydroxyacyl-CoA dehydrogenase / enoyl-CoA hydratase / 3-hydroxybutyryl-CoA epimerase / enoyl-CoA isomerase: Sputw3181_0013.
Step 11: (S)-3-Hydroxydodecanoyl-CoA <=> 3-Oxododecanoyl-CoA. (S)-3-Hydroxydodecanoyl-CoA + NAD+ <=> 3-Oxododecanoyl-CoA + NADH + H+ (R04741, EC 1.1.1.35). Catalysed by 3-hydroxyacyl-CoA dehydrogenase / enoyl-CoA hydratase / 3-hydroxybutyryl-CoA epimerase: Sputw3181_1549; 3-hydroxyacyl-CoA dehydrogenase / enoyl-CoA hydratase / 3-hydroxybutyryl-CoA epimerase / enoyl-CoA isomerase: Sputw3181_0013.
Step 12: 3-Oxododecanoyl-CoA <=> Decanoyl-CoA + Acetyl-CoA. Decanoyl-CoA + Acetyl-CoA <=> CoA + 3-Oxododecanoyl-CoA (R04742, EC 2.3.1.16). Catalysed by acetyl-CoA acyltransferase: Sputw3181_0012, Sputw3181_1548.
Step 13: Decanoyl-CoA => trans-Dec-2-enoyl-CoA. Decanoyl-CoA + FAD <=> trans-Dec-2-enoyl-CoA + FADH2 (R04754, EC 1.3.99.-). Catalysed by acyl-CoA dehydrogenase: Sputw3181_2146, Sputw3181_2234.
Step 14: trans-Dec-2-enoyl-CoA <=> (S)-Hydroxydecanoyl-CoA. (S)-Hydroxydecanoyl-CoA <=> trans-Dec-2-enoyl-CoA + H2O (R04744, EC 4.2.1.17). Catalysed by 3-hydroxyacyl-CoA dehydrogenase / enoyl-CoA hydratase / 3-hydroxybutyryl-CoA epimerase: Sputw3181_1549; 3-hydroxyacyl-CoA dehydrogenase / enoyl-CoA hydratase / 3-hydroxybutyryl-CoA epimerase / enoyl-CoA isomerase: Sputw3181_0013.
Step 15: (S)-Hydroxydecanoyl-CoA <=> 3-Oxodecanoyl-CoA. Reaction R04743. No gene is listed for this step.
Step 16: 3-Oxodecanoyl-CoA <=> Octanoyl-CoA + Acetyl-CoA. Octanoyl-CoA + Acetyl-CoA <=> CoA + 3-Oxodecanoyl-CoA (R03778, EC 2.3.1.16). Catalysed by acetyl-CoA acyltransferase: Sputw3181_0012, Sputw3181_1548.
Step 17: Octanoyl-CoA => trans-Oct-2-enoyl-CoA. Octanoyl-CoA + FAD <=> trans-Oct-2-enoyl-CoA + FADH2 (R03777, EC 1.3.99.-). Catalysed by acyl-CoA dehydrogenase: Sputw3181_2146, Sputw3181_2234.
Step 18: trans-Oct-2-enoyl-CoA <=> (S)-3-Hydroxyoctanoyl-CoA. (S)-3-Hydroxyoctanoyl-CoA <=> trans-Oct-2-enoyl-CoA + H2O (R04746, EC 4.2.1.17). Catalysed by 3-hydroxyacyl-CoA dehydrogenase / enoyl-CoA hydratase / 3-hydroxybutyryl-CoA epimerase: Sputw3181_1549; 3-hydroxyacyl-CoA dehydrogenase / enoyl-CoA hydratase / 3-hydroxybutyryl-CoA epimerase / enoyl-CoA isomerase: Sputw3181_0013.
Step 19: (S)-3-Hydroxyoctanoyl-CoA <=> 3-Oxooctanoyl-CoA. (S)-3-Hydroxyoctanoyl-CoA + NAD+ <=> 3-Oxooctanoyl-CoA + NADH + H+ (R04745, EC 1.1.1.35). Catalysed by 3-hydroxyacyl-CoA dehydrogenase / enoyl-CoA hydratase / 3-hydroxybutyryl-CoA epimerase: Sputw3181_1549; 3-hydroxyacyl-CoA dehydrogenase / enoyl-CoA hydratase / 3-hydroxybutyryl-CoA epimerase / enoyl-CoA isomerase: Sputw3181_0013.
Step 20: 3-Oxooctanoyl-CoA <=> Hexanoyl-CoA + Acetyl-CoA. Hexanoyl-CoA + Acetyl-CoA <=> CoA + 3-Oxooctanoyl-CoA (R04747, EC 2.3.1.16). Catalysed by acetyl-CoA acyltransferase: Sputw3181_0012, Sputw3181_1548.
Step 21: Hexanoyl-CoA => trans-Hex-2-enoyl-CoA. Hexanoyl-CoA + FAD <=> trans-Hex-2-enoyl-CoA + FADH2 (R04751, EC 1.3.99.-). Catalysed by acyl-CoA dehydrogenase: Sputw3181_2146, Sputw3181_2234.
Step 22: trans-Hex-2-enoyl-CoA <=> (S)-Hydroxyhexanoyl-CoA. (S)-Hydroxyhexanoyl-CoA <=> trans-Hex-2-enoyl-CoA + H2O (R04749, EC 4.2.1.17). Catalysed by 3-hydroxyacyl-CoA dehydrogenase / enoyl-CoA hydratase / 3-hydroxybutyryl-CoA epimerase: Sputw3181_1549; 3-hydroxyacyl-CoA dehydrogenase / enoyl-CoA hydratase / 3-hydroxybutyryl-CoA epimerase / enoyl-CoA isomerase: Sputw3181_0013.
Step 23: (S)-Hydroxyhexanoyl-CoA <=> 3-Oxohexanoyl-CoA. (S)-Hydroxyhexanoyl-CoA + NAD+ <=> 3-Oxohexanoyl-CoA + NADH + H+ (R04748, EC 1.1.1.35). Catalysed by 3-hydroxyacyl-CoA dehydrogenase / enoyl-CoA hydratase / 3-hydroxybutyryl-CoA epimerase: Sputw3181_1549; 3-hydroxyacyl-CoA dehydrogenase / enoyl-CoA hydratase / 3-hydroxybutyryl-CoA epimerase / enoyl-CoA isomerase: Sputw3181_0013.
Step 24: 3-Oxohexanoyl-CoA <=> Butanoyl-CoA + Acetyl-CoA. Acetyl-CoA + Butanoyl-CoA <=> CoA + 3-Oxohexanoyl-CoA (R01177, EC 2.3.1.16, 2.3.1.9). Catalysed by acetyl-CoA C-acetyltransferase: Sputw3181_2704; acetyl-CoA acyltransferase: Sputw3181_0012, Sputw3181_1548.
Step 25: Butanoyl-CoA <=> Crotonoyl-CoA. Butanoyl-CoA + FAD <=> FADH2 + Crotonoyl-CoA (R01175, EC 1.3.99.-). Catalysed by acyl-CoA dehydrogenase: Sputw3181_2146, Sputw3181_2234.
Step 26: Crotonoyl-CoA <=> (S)-3-Hydroxybutanoyl-CoA. (S)-3-Hydroxybutanoyl-CoA <=> Crotonoyl-CoA + H2O (R03026, EC 4.2.1.17). Catalysed by 3-hydroxyacyl-CoA dehydrogenase / enoyl-CoA hydratase / 3-hydroxybutyryl-CoA epimerase: Sputw3181_1549; 3-hydroxyacyl-CoA dehydrogenase / enoyl-CoA hydratase / 3-hydroxybutyryl-CoA epimerase / enoyl-CoA isomerase: Sputw3181_0013.
Step 27: (S)-3-Hydroxybutanoyl-CoA <=> Acetoacetyl-CoA. (S)-3-Hydroxybutanoyl-CoA + NAD+ <=> Acetoacetyl-CoA + NADH + H+ (R01975, EC 1.1.1.35). Catalysed by 3-hydroxyacyl-CoA dehydrogenase / enoyl-CoA hydratase / 3-hydroxybutyryl-CoA epimerase: Sputw3181_1549; 3-hydroxyacyl-CoA dehydrogenase / enoyl-CoA hydratase / 3-hydroxybutyryl-CoA epimerase / enoyl-CoA isomerase: Sputw3181_0013.
Step 28: Acetoacetyl-CoA <=> Acetyl-CoA. 2 Acetyl-CoA <=> CoA + Acetoacetyl-CoA (R00238, EC 2.3.1.16, 2.3.1.9). Catalysed by acetyl-CoA C-acetyltransferase: Sputw3181_2704; acetyl-CoA acyltransferase: Sputw3181_0012, Sputw3181_1548.

Reaction sequence 3 (genes listed for only part of it)
Step 1: Acetyl-CoA => Malonyl-CoA. Reaction R00742. No gene is listed for this step.
Step 2: Malonyl-CoA => Malonyl-[acyl-carrier protein]. Malonyl-CoA + Acyl-carrier protein <=> CoA + Malonyl-[acyl-carrier protein] (R01626, EC 2.3.1.39). Catalysed by [acyl-carrier-protein] S-malonyltransferase: Sputw3181_2441.
Step 3: From the substrate of step 1: Acetyl-CoA => Acetyl-[acyl-carrier protein]. Reaction R01624. No gene is listed for this step.
Step 4: Acetyl-[acyl-carrier protein] + Malonyl-[acyl-carrier protein] => Acetoacetyl-[acp]. Reaction R04355 (Sputw3181_0288, Sputw3181_1563, Sputw3181_0285, Sputw3181_2438), as in step 1 of reaction sequence 1.
Alternative to steps 3-4: Acetyl-CoA + Malonyl-[acyl-carrier protein] => Acetoacetyl-[acp]. Acetyl-CoA + Malonyl-[acyl-carrier protein] <=> Acetoacetyl-[acp] + CoA + CO2 (R10707, EC 2.3.1.180). Catalysed by 3-oxoacyl-[acyl-carrier-protein] synthase III: Sputw3181_1654, Sputw3181_2442.

Further reactions
Hexadecanoic acid => Palmitoyl-CoA. ATP + Hexadecanoic acid + CoA <=> AMP + Palmitoyl-CoA + Diphosphate (R01280, EC 6.2.1.3). Catalysed by long-chain-fatty-acid---CoA ligase: Sputw3181_2264, Sputw3181_3197, Sputw3181_3774, Sputw3181_4017.
Hexadecanoyl-[acp] => 3-Oxostearoyl-[acp]. Hexadecanoyl-[acp] + Malonyl-[acyl-carrier protein] <=> 3-Oxostearoyl-[acp] + Acyl-carrier protein + CO2 (R07762, EC 2.3.1.179, 2.3.1.41). Catalysed by 3-oxoacyl-[acyl-carrier-protein] synthase I: Sputw3181_0288, Sputw3181_1563; 3-oxoacyl-[acyl-carrier-protein] synthase II: Sputw3181_0285, Sputw3181_2438.
3-Oxostearoyl-[acp] => (3R)-3-Hydroxyoctadecanoyl-[acyl-carrier protein]. 3-Oxostearoyl-[acp] + NADPH + H+ <=> (3R)-3-Hydroxyoctadecanoyl-[acyl-carrier protein] + NADP+ (R07763, EC 1.1.1.100). Catalysed by 3-oxoacyl-[acyl-carrier protein] reductase: Sputw3181_0286, Sputw3181_1385, Sputw3181_2440, Sputw3181_2698.
(3R)-3-Hydroxyoctadecanoyl-[acyl-carrier protein] => (2E)-Octadecenoyl-[acp]. (3R)-3-Hydroxyoctadecanoyl-[acyl-carrier protein] <=> (2E)-Octadecenoyl-[acp] + H2O (R07764, EC 2.3.1.-, 4.2.1.-). Catalysed by 3-hydroxyacyl-[acyl-carrier-protein] dehydratase: Sputw3181_2744.
Links Stearoyl-CoA and Oleoyl-CoA. Stearoyl-CoA + 2 Ferrocytochrome b5 + Oxygen + 2 H+ <=> Oleoyl-CoA + 2 Ferricytochrome b5 + 2 H2O (R02222, EC 1.14.19.1). Catalysed by stearoyl-CoA desaturase (Delta-9 desaturase): Sputw3181_3679.

Name of this pathway: Fatty acid metabolism - Shewanella sp. W3-18-1
KEGG pathway shw01212
Class: Pathway map

Modules complete in this genome
beta-Oxidation, acyl-CoA synthesis (M00086)
Fatty acid biosynthesis, elongation (M00083)
beta-Oxidation (M00087)
